A KEGG organism pathway
Organism: Enterobacter sp. PGRG2 (Prokaryotes > Bacteria > Enterobacteria > Enterobacter)
Genes are placed on KEGG's reference pathway by orthology. The organism may not use every step.

Genes:
rnc (QRD42_19280): (GenBank) ribonuclease III [K03685; EC 3.1.26.3]
orn (QRD42_06855): (GenBank) oligoribonuclease [K13288; EC 3.1.-.-]

The pathway described above: Ribosome biogenesis in eukaryotes - Enterobacter sp. PGRG2
KEGG pathway enj03008
Class: Genetic Information Processing > Translation
